2702.468 (emmamglass/bacterialvaginosis_interactions): Phenylalanine metabolism
Organism: Gardnerella vaginalis
9 reactions and 9 genes.
The model file names no subsystems; reactions are grouped by the subsystem or pathway that their identifiers have in BiGG, VMH, KEGG or MetaCyc, so a group may be only a fragment of its pathway.
Identifiers like gva:HMPREF0424_0235 are KEGG genes, often of other species, which seem to stand in for this genome's matching genes.

- Phenylpyruvate + L-Glutamate <=> L-Phenylalanine + 2-Oxoglutarate in the cytosol. Phenylalanine Transaminase (EC 2.6.1.1, 2.6.1.5, 2.6.1.57), encoded by gva:HMPREF0424_0235 or gva:HMPREF0424_1220.
- 2-Phenylacetamide + H2O + H+ <=> PACT + NH3 in the cytosol. 2-phenylacetamide amidohydrolase (EC 3.5.1.4), encoded by lagg:B0E33_10030 or vei:Veis_0353.
- ATP + CoA + PACT => Phenylacetyl-CoA + PPi + AMP + 2 H+ in the cytosol. Phenylacetate-Coa Ligase (EC 6.2.1.30), encoded by dwd:DSCW_47150.
- H2O + NADP + alpha-Tolualdehyde <=> NADPH + H+ + PACT in the cytosol. Aldehyde:NADP+ oxidoreductase (EC 1.2.1.5), no gene assigned.
- Hippurate + H2O <=> Glycine + Benzoate in the cytosol. N-Benzoylglycine amidohydrolase (EC 3.5.1.32), encoded by pch:EY04_03305.
- Phenylpyruvate <=> enol-Phenylpyruvate in the cytosol. Phenylpyruvate keto-enol-isomerase (EC 5.3.2.1), encoded by tee:Tel_09965.
- Acetaldehyde + NAD + CoA <=> NADH + Acetyl-CoA + H+ in the cytosol. Acetaldehyde Dehydrogenase (Acetylating) (EC 1.2.1.10), encoded by gva:HMPREF0424_0254.
- (E)-Cinnamate + NADH + O2 + H+ => cis-3-(3-Carboxyethenyl)-3,5-cyclohexadiene-1,2-diol + NAD in the cytosol. trans-Cinnamate,NADH:oxygen oxidoreductase (2,3-hydroxylating) (EC 1.14.12.19), encoded by siy:YG5714_0853.
- Phenylpropanoate + NADH + O2 + H+ => cis-3-(3-carboxyethyl)-3,5-cyclohexadiene-1,2-diol + NAD in the cytosol. 3-phenylpropanoate,NADH:oxygen oxidoreductase (2,3-hydroxylating) (EC 1.14.12.19), encoded by siy:YG5714_0853.